One subsystem of 2702.467 (emmamglass/bacterialvaginosis_interactions), a genome-scale metabolic model of Gardnerella vaginalis: 8 reactions and 7 genes.
The model file names no subsystems; reactions are grouped by the subsystem or pathway that their identifiers have in BiGG, VMH, KEGG or MetaCyc, so a group may be only a fragment of its pathway.
Identifiers like gvh:HMPREF9231_1087 are KEGG genes, often of other species, which seem to stand in for this genome's matching genes.

1. Udp-N-Acetylmuramoyl-L-Alanyl-D-Glutamyl-L-Lysine:Alanyl-D-Alanine Ligase (Adp-Forming), EC 6.3.2.10
   UDP-N-acetylmuramoyl-L-alanyl-D-glutamyl-L-lysine + ATP + Ala-Ala <=> UDP-N-acetylmuramoyl-L-alanyl-D-glutamyl-L-lysyl-D-alanyl-D-alanine + ADP + Phosphate + H+  (cytosol)
   Genes: gvh:HMPREF9231_1087 or slac:SKTS_14590

2. Undecaprenyl-diphosphate phosphohydrolase, EC 3.6.1.27
   Bactoprenyl diphosphate + H2O => Phosphate + 2 H+ + Undecaprenylphosphate  (cytosol)
   Genes: avc:NCTC10951_01946 or sgg:SGGBAA2069_c17470

3. Udpmurac(Oyl-L-Ala-D-Gamma-Glu-L-Lys-D-Ala-D-Ala):Undecaprenyl-Phosphate Phospho-N-Acetylmuramoyl-Pentapeptide-Transferase, EC 2.7.8.13
   Undecaprenylphosphate + UDPMurAc(oyl-L-Ala-D-gamma-Glu-L-Lys-D-Ala-D-Ala) <=> MurAc(oyl-L-Ala-D-gamma-Glu-L-Lys-D-Ala-D-Ala)-diphospho- undecaprenol + UMP  (cytosol)
   Genes: gvh:HMPREF9231_1086

4. Udp-N-Acetylmuramoyl-L-Alanyl-Gamma-D-Glutamyl-Meso-2,6-Diaminopimeloyl-D-Alanyl-D-Alanine:Undecaprenyl-Phosphate Phospho-N-Acetylmuramoyl-Pentapeptide-Transferase, EC 2.7.8.13
   UDP-N-acetylmuramoyl-L-alanyl-D-glutamyl-6-carboxy-L-lysyl-D-alanyl- D-alanine + Undecaprenylphosphate <=> Undecaprenyl-diphospho-N-acetylmuramoyl-L-alanyl-D-glutamyl-meso-2-6-diaminopimeloyl-D-alanyl-D-alanine + UMP  (cytosol)
   Genes: gvh:HMPREF9231_1086

5. Udp-N-Acetyl-D-Glucosamine:Undecaprenyl-Diphospho-N-Acetylmuramoyl-L-Alanyl-Gamma-D-Glutamyl-Meso-2,6-Diaminopimeloyl-D-Alanyl-D-Alanine 4-Beta-N-Acetylglucosaminlytransferase, EC 2.4.1.227
   Undecaprenyl-diphospho-N-acetylmuramoyl-L-alanyl-D-glutamyl-meso-2-6-diaminopimeloyl-D-alanyl-D-alanine + UDP-N-acetylglucosamine <=> Undecaprenyl-diphospho-N-acetylmuramoyl--N-acetylglucosamine-L-ala-D-glu-meso-2-6-diaminopimeloyl-D-ala-D-ala + UDP  (cytosol)
   Genes: gvh:HMPREF9231_1083 or lxy:O159_16300

6. Udp-N-Acetyl-D-Glucosamine:N-Acetyl-Alpha-D-Muramyl(Oyl-L-Ala-Gamma-D-Glu-L-Lys-D-Ala-D-Ala)-Diphosphoundecaprenol 4-Beta-N-Acetylglucosaminlytransferase, EC 2.4.1.227
   UDP-N-acetylglucosamine + MurAc(oyl-L-Ala-D-gamma-Glu-L-Lys-D-Ala-D-Ala)-diphospho- undecaprenol <=> Undecaprenyl-diphospho-N-acetylmuramoyl-(N-acetylglucosamine)-L-alanyl-gamma-D-glutamyl-L-lysyl-D-alanyl-D-alanine + UDP  (cytosol)
   Genes: gvh:HMPREF9231_1083 or lxy:O159_16300

7. UDP-N-acetylmuramoyl-L-alanyl-D-glutamate:L-lysine ligase, EC 6.3.2.7
   L-Lysine + ATP + UDP-N-acetylmuramoyl-L-alanyl-D-glutamate => UDP-N-acetylmuramoyl-L-alanyl-gamma-D-glutamyl-L-lysine + ADP + Phosphate + H+  (cytosol)

8. UDP-N-acetylmuramoyl-L-alanyl-D-glutamyl-L-lysine:alanyl-D-alanine, EC 6.3.2.10
   UDP-N-acetylmuramoyl-L-alanyl-gamma-D-glutamyl-L-lysine + ATP + Ala-Ala => UDPMurAc(oyl-L-Ala-D-gamma-Glu-L-Lys-D-Ala-D-Ala) + ADP + Phosphate + H+  (cytosol)

Genes: gvh:HMPREF9231_1086, gvh:HMPREF9231_1087, slac:SKTS_14590, avc:NCTC10951_01946, sgg:SGGBAA2069_c17470, gvh:HMPREF9231_1083, lxy:O159_16300

Subsystem: Peptidoglycan biosynthesis